One subsystem of Path2Models BMID000000140289, a genome-scale metabolic model of Azoarcus sp. (strain BH72): 2 reactions and 3 genes.
The model assigns no subsystems; reactions are grouped by the KEGG pathway of their KEGG reaction, so a group may be only a fragment of its pathway. Arrows are two-way because the pipeline did not curate directions.

1. cephalosporin C:oxygen oxidoreductase (deaminating), EC 1.4.3.3
   NH4(+) + hydrogen peroxide + (7R)-7-(5-carboxy-5-oxopentanamido)cephalosporanate(2-) <-> cephalosporin C(1-) + H2O + dioxygen  (intracellular)
   Genes: azo1919
   KEGG R07400

2. Penicillin hydrolase, EC 3.5.2.6
   H2O + penicillin <-> penicilloic acid  (intracellular)
   Genes: azo0398 or azo3682
   KEGG R06363

Subsystem: Penicillin and cephalosporin biosynthesis